One subsystem of AGORA2 Escherichia coli FDA506, a genome-scale metabolic model of Escherichia coli FDA506, version 2.01: 3 reactions and 4 genes.

- p-Hydroxyphenylethanolamine ⇌ (4-hydroxyphenyl)acetaldehyde + Ammonium in the cytosol. Octopamine hydro-lyase (deaminating), encoded by BE93_RS08775 or WP_000174589.1.
- FAD + H2O + trimethylamine → FADH2 + H+ + Trimethylamine N-oxide in the cytosol. NADH:trimethylamine-N-oxide oxidoreductase, irreversible, encoded by BE93_RS16820 or BE93_RS11055.
- 2 H+ + NADH + Trimethylamine N-oxide → H2O + NAD+ + trimethylamine in the cytosol. NADH:trimethylamine-N-oxide oxidorductase, irreversible, encoded by BE93_RS11055 or BE93_RS16820.

Genes: BE93_RS16820, BE93_RS11055, BE93_RS08775, WP_000174589.1

Subsystem: Primary amine metabolism